One subsystem of Path2Models BMID000000140271, a genome-scale metabolic model of Ferrimonas balearica (strain DSM 9799 / CCM 4581 / PAT): 3 reactions and 4 genes.
The model assigns no subsystems; reactions are grouped by the KEGG pathway of their KEGG reaction, so a group may be only a fragment of its pathway. Arrows are two-way because the pipeline did not curate directions.

1. (S)-3-hydroxyacyl-CoA:NAD+ oxidoreductase, EC 1.1.1.157, 1.1.1.35
   H(+) + NADH(2-) + 3-oxoadipyl-CoA(5-) <=> 3-hydroxyadipyl-CoA + NAD(+)  (intracellular)
   Genes: fadB [Fbal_0012] or fadJ [Fbal_2630] or MetaCyc_GHY2_2749_MONOMER

2. (3S)-3-hydroxyacyl-CoA hydro-lyase, EC 4.2.1.17
   H2O + 2,3-didehydroadipoyl-CoA <=> 3-hydroxyadipyl-CoA  (intracellular)
   Genes: fadB [Fbal_0012] or fadJ [Fbal_2630]

3. 6-oxohexanoate:NADP oxidoreductase, EC 1.2.1.4, 1.2.1.63
   H2O + NADP(+) + 6-oxohexanoate <=> 2 H(+) + adipate(2-) + NADPH  (intracellular)
   Genes: FBAL_RS12270 [Fbal_2402]

Subsystem: Caprolactam degradation